EMBL GEMs Clostridium viride DSM 6836: Tyrosine metabolism
Organism: Clostridium viride DSM 6836
3 reactions and 1 gene.
The model file names no subsystems; reactions are grouped by the subsystem or pathway that their identifiers have in BiGG, VMH, KEGG or MetaCyc, so a group may be only a fragment of its pathway.

1. 4 carboxy 2 hydroxymuconate 6 semialdehyde dehydrogenase, EC 1.2.1.60
   H2O + Nicotinamide adenine dinucleotide + 2-Hydroxy-5-carboxymethylmuconate-Semialdehyde → 2 H+ + Nicotinamide adenine dinucleotide - reduced + 5-Carboxymethyl-2-hydroxymuconate  (cytosol)

2. 2-hydroxyhepta-2,4-diene-1,7-dioate isomerase
   2-Hydroxyhepta-2-4-dienedioate ⇌ 2-Oxohept-3-ene-1,7-dioate  (cytosol)
   Genes: WP_027094851.1

3. 2-oxo-hept-3-ene-1,7-dioate hydratase, EC 4.2.1.-
   H2O + 2-Oxohept-3-ene-1,7-dioate → 2,4-Dihydroxyhept-2-enedioate  (cytosol)